# Cardiolipin Biosynthesis CL(22:5(7Z,10Z,13Z,16Z,19Z)/22:5(7Z,10Z,13Z,16Z,19Z)/18:4(6Z,9Z,12Z,15Z)/18:1(9Z)) (SMP0255430)

Organism: Homo sapiens
Category: Metabolite Pathway / Metabolic

## Summary
Cardiolipin (CL) is an important component of the inner mitochondrial membrane where it constitutes about 20% of the total lipid composition. It is essential for the optimal function of numerous enzymes that are involved in mitochondrial energy metabolism (Wikipedia). Cardiolipin biosynthesis occurs mainly in the mitochondria, but there also exists an alternative synthesis route for CDP-diacylglycerol that takes place in the endoplasmic reticulum. This second route may supplement this pathway. All membrane-localized enzymes are coloured dark green in the image. First, dihydroxyacetone phosphate (or glycerone phosphate) from glycolysis is used by the cytosolic enzyme glycerol-3-phosphate dehydrogenase [NAD(+)] to synthesize sn-glycerol 3-phosphate. Second, the mitochondrial outer membrane enzyme glycerol-3-phosphate acyltransferase esterifies an acyl-group to the sn-1 position of sn-glycerol 3-phosphate to form 1-acyl-sn-glycerol 3-phosphate (lysophosphatidic acid or LPA). Third, the enzyme 1-acyl-sn-glycerol-3-phosphate acyltransferase converts LPA into phosphatidic acid (PA or 1,2-diacyl-sn-glycerol 3-phosphate) by esterifying an acyl-group to the sn-2 position of the glycerol backbone. PA is then transferred to the inner mitochondrial membrane to continue cardiolipin synthesis. Fourth, magnesium-dependent phosphatidate cytidylyltransferase catalyzes the conversion of PA into CDP-diacylglycerol. Fifth, CDP-diacylglycerol--glycerol-3-phosphate 3-phosphatidyltransferase synthesizes phosphatidylglycerophosphate (PGP). Sixth, phosphatidylglycerophosphatase and protein-tyrosine phosphatase dephosphorylates PGP to form phosphatidylglycerol (PG). Last, cardiolipin synthase catalyzes the synthesis of cardiolipin by transferring a phosphatidyl group from a second CDP-diacylglycerol to PG. It requires a divalent metal cation cofactor.

## References
PMID 16678169, PMID 21173190, PMID 22409430, PMID 18238778, PMID 24549054, PMID 7772607, PMID 14702039, PMID 17974005